699036.5.PATRIC.KEGGprot.bhi (csbl/cdifficile_diet_interactions): Pyruvate metabolism
Organism: an organism or community that the file does not name
9 reactions and 29 genes.
The model file names no subsystems; reactions are grouped by the subsystem or pathway that their identifiers have in BiGG, VMH, KEGG or MetaCyc, so a group may be only a fragment of its pathway.
The model names genes by KEGG entries, such as cno:NT01CX_1846. These are probably homologs, not this organism's own genes.

reaction | equation | compartment | EC | gene rule | PMID
rxn33079_c: Glyoxalase Ii | (R)-S-Lactoylglutathione + H2O ⇌ GSH + D-Lactate + H+ | cytosol | 3.1.2.6 | cno:NT01CX_1846 or paej:H70737_11670 or amal:I607_02915 or aaq:AOC05_04190 or sdp:NCTC12225_02604 or hals:D7D81_11320 or roc:HF520_14930 or haxi:HAALTHF_35130n or cck:Ccar_10345 or ckl:CKL_3322 or cdf:CD630_27420 or dpi:BN4_11624 or mhaz:BHR79_00365 or asul:DFR86_10350 | -
rxn38132_c: (R)-S-Lactoylglutathione methylglyoxal-lyase (isomerizing) | (R)-S-Lactoylglutathione ⇌ GSH + 2-Oxopropanal | cytosol | 4.4.1.5 | cdf:CD630_11340 or gfe:Gferi_04810 or pdc:CDIF630_03933 or pdu:PDUR_27595 or efc:EFAU004_01644 | -
rxn01057_c: Lactate Racemase | L-Lactate ⇌ D-Lactate | cytosol | 5.1.2.1 | cdf:CD630_11700 | -
rxn34235_c: D-Lactate Dehydrogenase | NAD + D-Lactate ⇌ NADH + Pyruvate + H+ | cytosol | 1.1.1.28 | cdf:CD630_03940 | -
rxn33266_c: ATP:pyruvate, water phosphotransferase | H2O + ATP + Pyruvate → Phosphoenolpyruvate + Phosphate + AMP + 3 H+ | cytosol | 2.7.9.2 | bsu:BSU35190 | -
rxn01667_c: NTP:pyruvate O2-phosphotransferase | NTP + Pyruvate ⇌ NDP + Phosphoenolpyruvate + H+ | cytosol | 2.7.1.40 | cdc:CD196_3170 | -
rxn34258_c: Pyruvate Formate Lyase | CoA + Pyruvate ⇌ Acetyl-CoA + Formate | cytosol | 2.3.1.54 | pca:Pcar_1397 or dhy:DESAM_21113 or cdf:CD630_07590 or cazo:G3A45_10220 | -
rxn20655_c: Ppdk | ATP + Phosphate + Pyruvate → PPi + AMP + Phosphoenolpyruvate + 2 H+ | cytosol | 2.7.9.1 | cdc:CD196_2254 | -
rxn37872_c: 'malic' enzyme | NAD + L-Malate ⇌ NADH + CO2 + Pyruvate | cytosol | 1.1.1.38, 1.1.1.39 | pdc:CDIF630_01141 | -

Genes: cno:NT01CX_1846, paej:H70737_11670, amal:I607_02915, aaq:AOC05_04190, sdp:NCTC12225_02604, hals:D7D81_11320, roc:HF520_14930, haxi:HAALTHF_35130n, cck:Ccar_10345, ckl:CKL_3322, cdf:CD630_27420, dpi:BN4_11624, mhaz:BHR79_00365, asul:DFR86_10350, cdf:CD630_11700, bsu:BSU35190, pca:Pcar_1397, dhy:DESAM_21113, cdf:CD630_07590, cazo:G3A45_10220, cdc:CD196_2254, cdc:CD196_3170, cdf:CD630_11340, gfe:Gferi_04810, pdc:CDIF630_03933, pdu:PDUR_27595, efc:EFAU004_01644, cdf:CD630_03940, pdc:CDIF630_01141